Pathway: Glutathione metabolism - Gordonia sp. NB41Y
KEGG pathway gon00480
Organism: Gordonia sp. NB41Y (Prokaryotes > Bacteria > Actinomycetota > Gordonia)
Derived from the reference map by orthology, which does not show that the pathway is active here.
Only part of this genome's gene assignments is listed here.
Class: Metabolism > Metabolism of other amino acids

Reactions:
  Cys-Gly => Glycine + L-Cysteine. Cys-Gly + H2O <=> L-Cysteine + Glycine (R00899, EC 3.4.11.2). Catalysed by aminopeptidase N: pepN (Q9K23_02970).
  R-S-Cysteinylglycine => S-Substituted L-cysteine + Glycine. R-S-Cysteinylglycine + H2O <=> S-Substituted L-cysteine + Glycine (R04951, EC 3.4.11.2). Catalysed by aminopeptidase N: pepN.
  NADP+ => NADPH. 6-Phospho-D-gluconate + NADP+ <=> D-Ribulose 5-phosphate + CO2 + NADPH + H+ (R01528, EC 1.1.1.44). Catalysed by 6-phosphogluconate dehydrogenase: gnd (Q9K23_12745), gndA (Q9K23_24695).
  NADP+ => NADPH. beta-D-Glucose 6-phosphate + NADP+ <=> D-Glucono-1,5-lactone 6-phosphate + NADPH + H+ (R02736, EC 1.1.1.363, 1.1.1.49). Catalysed by glucose-6-phosphate 1-dehydrogenase: zwf (Q9K23_01360).
